Ubiquinone and other terpenoid-quinone biosynthesis in an organism or community that the file does not name
Subsystem of DSM27147_S345.asm1 (Gibbons-Lab/2023_cdiff_venturelli), a genome-scale metabolic model of an organism or community that the file does not name. It holds 3 reactions.
The model file names no subsystems; reactions are grouped by the subsystem or pathway that their identifiers have in BiGG, VMH, KEGG or MetaCyc, so a group may be only a fragment of its pathway.

1. 2 succinyl 6 hydroxy 2 4 cyclohexadiene 1 carboxylate synthase, EC 2.2.1.9, 2.5.1.64, 4.1.1.71, 4.1.3.-, 4.2.99.20
   2-Oxoglutarate + H+ + Isochorismate <=> 2-Succinyl-6-hydroxy-2,4-cyclohexadiene-1-carboxylate + CO2 + Pyruvate  (cytosol)

2. R05611
   All-trans-Heptaprenyl diphosphate + Isopentenyl diphosphate => All-trans-Octaprenyl diphosphate + Diphosphate  (cytosol)

3. AMMQLT8_2
   2-Demethylmenaquinol 8 + S-Adenosyl-L-methionine => S-Adenosyl-L-homocysteine + 3 H+ + Menaquinone 8  (cytosol)